One subsystem of BPE_RA2 (Devlin-Moyer/macaw), a genome-scale metabolic model of an organism or community that the file does not name: 17 reactions and 17 genes.

1. L-tryptophan:oxygen 2,3-oxidoreductase (decyclizing), EC 1.13.11.11, 1.13.11.52
   Oxygen + L-Tryptophan ⇌ L-Formylkynurenine  (system)
   Genes: BP1233

2. N-Formyl-L-kynurenine amidohydrolase, EC 3.5.1.9
   H2O + L-Formylkynurenine ⇌ Formate + L-Kynurenine  (system)
   Genes: BP0300 or BP1234

3. L-Kynurenine hydrolase, EC 3.7.1.3
   H2O + L-Kynurenine ⇌ L-Alanine + Anthranilate  (system)
   Genes: BP0553

4. 3-Hydroxy-L-kynurenine hydrolase, EC 3.7.1.3
   H2O + 3-Hydroxy-L-kynurenine ⇌ L-Alanine + 3-Hydroxyanthranilate  (system)
   Genes: BP0553

5. Hydorogen-peroxide:hydrogen-peroxide oxidoreductase, EC 1.11.1.6, 1.11.1.21
   4 Oxygen + 2 3-Hydroxyanthranilate → 2 Hydrogen peroxide + 2 H+ + 2 O2.- + Cinnavalininate  (system)
   Genes: BP3852

6. Formylkynurenine hydrolase, EC 3.7.1.3
   H2O + L-Formylkynurenine → L-Alanine + Formylanthranilate  (system)
   Genes: BP0553

7. N-Formylanthranilate amidohydrolase, EC 3.5.1.9
   H2O + Formylanthranilate → Formate + Anthranilate  (system)
   Genes: BP0300 or BP1234

8. 2-oxoadipate dehydrogenase complex, EC 1.2.4.2, 1.8.1.4, 2.3.1.61
   NAD+ + CoA + 2-Oxoadipate → NADH + CO2 + H+ + Glutaryl-CoA  (system)
   Genes: BP1124

9. Tryptamine:oxygen oxidoreductase(deaminating), EC 1.4.3.4, 1.4.3.22
   H2O + Oxygen + Tryptamine → Ammonia + Hydrogen peroxide + Indole-3-acetaldehyde  (system)
   Genes: BP2602

10. Indole-3-acetaldehyde:NAD+ oxidoreductase, EC 1.2.1.3
   H2O + NAD+ + Indole-3-acetaldehyde ⇌ NADH + H+ + Indole-3-acetate  (system)
   Genes: BP0465 or BP0207 or BP0919

11. 5-Hydroxytryptamine:oxygen oxidoreductase(deaminating)(flavin-containing), EC 1.4.3.4
   H2O + Oxygen + Serotonin ⇌ Ammonia + Hydrogen peroxide + 5-Hydroxyindoleacetaldehyde  (system)
   Genes: BP2602

12. 5-Hydroxyindoleacetaldehyde:NAD+ oxidoreductase, EC 1.2.1.3
   H2O + NAD+ + 5-Hydroxyindoleacetaldehyde ⇌ NADH + H+ + 5-Hydroxyindoleacetate  (system)
   Genes: BP0465 or BP0207 or BP0919

13. 3-Indoleacetonitrile aminohydrolase, EC 3.5.5.1
   2 H2O + 3-Indoleacetonitrile → Ammonia + Indole-3-acetate  (system)
   Genes: BP2910

14. Indole-3-acetamide amidohydrolase, EC 3.5.1.4
   H2O + (Indol-3-yl)acetamide → Ammonia + Indole-3-acetate  (system)
   Genes: BP0487 or BP0130 or BP2039 or BP3713 or BP0722 or BP2875

15. 2-Aminomuconate semialdehyde:NAD+ 6-oxidoreductase, EC 1.2.1.32
   H2O + NAD+ + 2-Aminomuconate semialdehyde ⇌ NADH + H+ + 2-Aminomuconate  (system)
   Genes: BP0465 or BP0919

16. 3-Hydroxykynurenamine:oxygen oxidoreductase(deaminating)(flavin-containing), EC 1.4.3.4
   Oxygen + 3-Hydroxykynurenamine → Ammonia + Hydrogen peroxide + 4,8-Dihydroxyquinoline  (system)
   Genes: BP2602

17. Aryl-formylamine amidohydrolase, EC 3.5.1.9
   H2O + 5-Hydroxy-N-formylkynurenine → Formate + 5-Hydroxykynurenine  (system)
   Genes: BP0300 or BP1234

Subsystem: Tryptophan metabolism